SRR9220376.asm1 (Gibbons-Lab/2021_microbiome_course_data), a genome-scale metabolic model of an organism or community that the file does not name: subsystems with one or two reactions
The model file names no subsystems; reactions are grouped by the subsystem or pathway that their identifiers have in BiGG, VMH, KEGG or MetaCyc, so a group may be only a fragment of its pathway.

- 2-Dehydropantoate <=> 3-Methyl-2-oxobutanoate + Formaldehyde in the cytosol. 2-dehydropantoate formaldehyde-lyase (3-methyl-2-oxobutanoate-forming) (EC 2.1.2.11, 4.1.2.12), no gene assigned.
Subsystem: Pantothenate and CoA biosynthesis

- CoA + 3-Oxoadipyl-CoA => Acetyl-CoA + Succinyl-CoA in the cytosol. 3-oxoadipyl-CoA thiolase (EC 2.3.1.16, 2.3.1.174), no gene assigned.
- 4-Carboxymuconolactone + H+ => 5-Oxo-4,5-dihydrofuran-2-acetate + CO2 in the cytosol. 4 carboxymuconolactone decarboxylase (EC 4.1.1.44), encoded by k141_10_152.
Subsystem: Benzoate degradation

- N-Acetyl-D-glucosamine 6-phosphate <=> N-Acetyl-D-glucosamine 1-phosphate in the cytosol. Phosphoacetylglucosamine mutase (EC 5.4.2.3), encoded by k141_8_3.
Subsystem: Aminosugars metabolism

- FMN C17H19N4O9P + H2O => Phosphate + Riboflavin C17H20N4O6 in the cytosol. Acid phosphatase (FMN) (EC 3.1.3.102, 3.1.3.2), encoded by k141_11_106 or k141_19_234.
- 2 5 Diamino 6 hydroxy 4 5 phosphoribosylamino pyrimidine + H2O + H+ => 5-Amino-6-(5'-phosphoribosylamino)uracil + Ammonium in the cytosol. Diaminohydroxyphosphoribosylaminopyrimidine deaminase, encoded by k141_19_262.
Subsystem: Riboflavin metabolism

- O-Acetyl-L-serine + Selenide => Acetate + Selenocysteine in the cytosol. O3-Acetyl-L-serine acetate-lyase (adding hydrogen sulfide), cytosol (EC 2.5.1.47), encoded by k141_10_526.
- NADPH + Selenocysteine => L-Alanine + NADP+ + Selenide in the cytosol. Selenocysteine lyase (nadph), encoded by k141_10_255.
Subsystem: Selenoamino acid metabolism

- R Acetoin + CoA + NAD+ => Acetaldehyde + Acetyl-CoA + H+ + NADH in the cytosol. Acetoin dehydrogenase, encoded by k141_10_148.
Subsystem: Alternate Carbon, Butanediol Metabolism

- DAMP + DATP <=> 2 DADP in the cytosol. Adenylate kinase (d form), encoded by k141_19_180.
Subsystem: Nucleotides

- 5-amino-1-(5-phospho-D-ribosyl)imidazole + H2O => 4-Amino-5-hydroxymethyl-2-methylpyrimidine + Glycolaldehyde + 0.5 O2 + Phosphate in the cytosol. 4 amino 5 hydroxymethyl 2 methylpyrimidine synthetase, encoded by k141_10_195.
Subsystem: Coenzymes and prosthetic groups

- O Acetyl L homoserine + Hydrogen sulfide => Acetate + L-Homocysteine + H+ in the cytosol. O-aceytlhomoserine thiol lyase, encoded by k141_10_390 or k141_19_266.
Subsystem: Amino acid metabolism: Cysteine and Methionine metabolism

- 5-amino-1-(5-phospho-D-ribosyl)imidazole + CO2 <=> 5-amino-1-(5-phospho-D-ribosyl)imidazole-4-carboxylate + H+ in the cytosol. Phosphoribosylaminoimidazole carboxylase (EC 4.1.1.21), encoded by k141_10_493 or k141_10_494 or (k141_10_493 and k141_10_494).
Subsystem: IMP Biosynthesis

- (S)-3-Methyl-2-oxopentanoate + L-Glutamate <=> 2-Oxoglutarate + L-Isoleucine in the cytosol. Branched-chain-amino-acid transaminase, encoded by k141_10_222.
- 2-Oxoglutarate + D-Alanine <=> D-Glutamate + Pyruvate in the cytosol. D-alanine transaminase (EC 2.6.1.21), encoded by k141_1_10.
Subsystem: Stickland Reaction

- D-Glyceraldehyde + H+ + NADPH <=> Glycerol + NADP+ in the cytosol. Alcohol dehydrogenase  glycerol  NADP (EC 1.1.1.2, 1.1.1.21, 1.1.1.372, 1.1.1.72), encoded by k141_11_94 or k141_19_157 or k141_19_246 or k141_8_108.
Subsystem: Glycerolipid metabolism

- Acetamide + H2O => Acetate + Ammonium in the cytosol. Amidase (EC 3.5.1.4), encoded by k141_1_34.
- Choline + NAD+ => Betaine aldehyde + H+ + NADH in the cytosol. Choline dehydrogenase (EC 1.1.1.1), encoded by k141_19_157 or k141_19_246.
Subsystem: Other Amino Acid Metabolism

- Chorismate + Ammonium => Anthranilate + H2O + H+ + Pyruvate in the cytosol. Anthranilate synthase 2 (EC 4.1.3.27), encoded by k141_10_80 or k141_22_141 or (k141_10_80 and k141_22_141).
Subsystem: Phenylalanine, tyrosine and tryptophan biosynthesis

- ATP + H+ + Pantetheine 4'-phosphate => Dephospho-CoA + Diphosphate in the cytosol. ATP:pantetheine-4'-phosphate adenylyltransferase (EC 2.7.7.3), encoded by k141_19_61.
Subsystem: Cofactor and Prosthetic Group Biosynthesis, Pantothenate and CoA Biosynthesis

- L-Aspartate + H+ => L-Alanine + CO2 in the cytosol. Aspartate 4-decarboxylase (EC 4.1.1.12), encoded by k141_14_12.
Subsystem: Alanine, aspartate and glutamate metabolism

- Cellobiose + H2O => 2 D-Glucose in the periplasm. Beta glucosidase  periplasmic, encoded by k141_14_37.
Subsystem: Cell Envelope Biosynthesis, Cellulose Metabolism

- Choline + FAD => Betaine aldehyde + FADH2 in the cytosol. Choline dehydrogenase  FAD dependent (EC 1.1.99.1), encoded by k141_10_487.
Subsystem: Other function

- Carbon monoxide + 2 Oxidized ferredoxin + H2O <=> CO2 + 2 Reduced ferredoxin + 2 H+ in the cytosol. MNXR26399, no gene assigned.
Subsystem: Carbon metabolism

- Copper [cytosol] + H+ [periplasm] + Potassium [periplasm] => Copper [periplasm] + H+ [cytosol] + Potassium [cytosol]. Copper  Cu2  transport out via proton antiport  periplasm, encoded by k141_14_133.
Subsystem: Heavy Metal Tolerance

- 2 H+ [cytosol] + Menaquinol 7 [cytosol] + 0.5 O2 [cytosol] => H2O [cytosol] + 2 H+ [extracellular space] + Menaquinone 7 [cytosol]. Menaquinol oxidase  71 protons, encoded by k141_7_5.
Subsystem: Membrane bioenergetics

- 7,8-Dihydrofolate + H+ + NADH => NAD+ + 5,6,7,8-Tetrahydrofolate in the cytosol. Dihydrofolate reductase (NAD+) (EC 1.5.1.3), encoded by k141_19_232.
- S Aminomethyldihydrolipoylprotein CH6NS2X + 5,6,7,8-Tetrahydrofolate => Dihydrolipolprotein H2S2X + 5,10-Methylenetetrahydrofolate + Ammonium in the cytosol. Glycine cleavage complex (EC 2.1.2.10), encoded by k141_8_46.
Subsystem: One carbon pool by folate

- L-Methionine <=> D-Methionine in the cytosol. Methionine racemase, no gene assigned.
Subsystem: Alternate Carbon and Nitrogen source, D Amino acids Metabolism

- Deamino-NAD+ + H2O => AMP + 2 H+ + Nicotinate D-ribonucleotide in the cytosol. Deamino-NAD+ nucleotidohydrolase (EC 3.6.1.22, 3.6.1.9), encoded by k141_8_47.
- ATP + Deamino-NAD+ + L-Glutamine + H2O => AMP + L-Glutamate + H+ + NAD+ + Diphosphate in the cytosol. Nicotinate-mononucleotide adenylyltransferase (EC 6.3.5.1), encoded by k141_11_104.
Subsystem: NAD Metabolism

- 5,6-dihydrouracil + NADP+ <=> H+ + NADPH + Uracil in the cytosol. Dihydrouracil dehydrogenase (NADP) (EC 1.3.1.2), encoded by k141_10_198 or (k141_10_198 and k141_22_122).
Subsystem: Pyrimidine catabolism

- 2,3-diketo-5-methylthio-1-phosphopentane + H2O => 1,2-Dihydroxy-5-(methylthio)pent-1-en-3-one + Phosphate in the cytosol. Enolase-phosphatase E1 (EC 3.1.3.77), no gene assigned.
Subsystem: Methionine Salvage

- ATP + CoA + Tetradecanoate (n-C14:0) => AMP + Diphosphate + Tetradecanoyl-CoA (n-C14:0CoA) in the cytosol. Fatty acid  CoA ligase  tetradecanoate, encoded by k141_10_183 or k141_10_244 or k141_10_69 or k141_13_1 or k141_7_4.
- (R)-3-Hydroxybutyryl-CoA + H2O => (R)-3-Hydroxybutanoate + CoA + H+ in the cytosol. R hydroxy acyl CoA thioesterase  C40, encoded by k141_19_258.
Subsystem: Fatty Acid Degradation

- Farnesyl diphosphate + Isopentenyl diphosphate => Geranylgeranyl diphosphate + Diphosphate in the cytosol. Farnesyltranstransferase (EC 2.5.1.29), encoded by k141_14_82 or k141_17_4.
Subsystem: Cholesterol metabolism

- Glutaryl-CoA mitochondria <=> Crotonoyl-CoA + CO2 + H+ in the cytosol. GCDH, no gene assigned.
- 2 Oxoadipate + Lipoamide + H+ => S-Glutaryldihydrolipoamide + CO2 in the cytosol. OGDE1, no gene assigned.
Subsystem: Lysine degradation

- Beta-1,3/1,4-glucan (Barley, n=4, Glc beta1->3,4 Glc) + 3 H2O => 4 D-Glucose in the cytosol. Glucan hydrolysis by beta-1,4- and beta-1,3 glucosidase, encoded by k141_14_37 or k141_14_41.
- Beta-1,3/1,4-glucan (Barley, n=6, Glc beta1->3,4 Glc) + 5 H2O => 6 D-Glucose in the cytosol. Glucan hydrolysis by beta-1,4- and beta-1,3 glucosidase, encoded by k141_14_37 or k141_14_41.
Subsystem: Glucan Metabolism

- 2 Reduced glutathione + Hydrogen peroxide => Oxidized glutathione + 2 H2O in the cytosol. Glutathione peridoxase (EC 1.11.1.9), encoded by k141_13_1.
Subsystem: Glutathione metabolism

- H+ + NADPH <=> Hydrogen + NADP+ in the cytosol. Bidirectional [NiFe] Hydrogenase (EC 1.12.1.3, 1.12.1.5), no gene assigned.
Subsystem: Hydrogen production

- Mercaptopyruvate + Sulfite => Pyruvate + Thiosulfate in the cytosol. 3-Mercaptopyruvate:Cyanide Sulfurtransferase, no gene assigned.
Subsystem: Sulfite metabolism

- Isocitrate + NAD+ <=> 2-Oxoglutarate + CO2 + NADH in the cytosol. Isocitrate dehydrogenase (NAD) (EC 1.1.1.286, 1.1.1.41), encoded by k141_8_43.
Subsystem: Citrate cycle (TCA cycle)

- Acetyl-CoA + 17 H+ + 6 Malonyl CoA + 12 NADPH => 6 CO2 + 7 CoA + 5 H2O + 12 NADP+ + Tetradecanoate (n-C14:0) in the cytosol. B-ketoacyl synthetase (n-C14:0) (EC 2.3.1.41), encoded by k141_10_217.
Subsystem: Lipids

- Acetyl-CoA + 20 H+ + 7 Malonyl CoA + 14 NADPH => 7 CO2 + 8 CoA + 6 H2O + Hexadecanoate (n-C16:0) + 14 NADP+ in the cytosol. B-ketoacyl synthetase (palmitate, n-C16:0) (EC 2.3.1.41, 2.3.1.85), encoded by k141_10_217.
Subsystem: Fatty acid elongation

- 2-Oxoglutarate + L-Lysine <=> L 2 Aminoadipate 6 semialdehyde + L-Glutamate in the cytosol. R00457, no gene assigned.
Subsystem: L-alpha-aminoadipic acid (L-AAA) biosynthesis

- H2O + Laminaribiose => 2 D-Glucose in the cytosol. Laminaribiase, encoded by k141_14_37 or k141_14_41.
Subsystem: Laminarine Metabolism

- H2O + Mannobiose (beta-1,4) => 2 D-Mannose in the cytosol. Mannase, no gene assigned.
Subsystem: Mannan Metabolism

- D-Mannose <=> D-Glucose in the cytosol. Manose epimerase, encoded by k141_14_151.
Subsystem: Alternate Carbon

- 2-C-methyl-D-erythritol 2,4-cyclodiphosphate + Reduced ferredoxin + H+ <=> Oxidized ferredoxin + 1-hydroxy-2-methyl-2-(E)-butenyl 4-diphosphate + H2O in the cytosol. MECDPDH4E, encoded by k141_14_79.
- 2-C-methyl-D-erythritol 2,4-cyclodiphosphate + NADPH => 1-hydroxy-2-methyl-2-(E)-butenyl 4-diphosphate + H2O + NADP+ in the cytosol. 2C-methyl-D-erythritol 2,4 cyclodiphosphate dehydratase, encoded by k141_14_79.
Subsystem: Terpenoid backbone biosynthesis

- 2-C-methyl-D-erythritol 4-phosphate + CTP + H+ => 4-(cytidine 5'-diphospho)-2-C-methyl-D-erythritol + Diphosphate in the cytosol. 2-C-methyl-D-erythritol 4-phosphate cytidylyltransferase, encoded by k141_16_8.
Subsystem: Cofactor and Prosthetic Group Biosynthesis, Terpenoid backbone biosynthesis

- Methanethiol + 3 H2O + 3 NADP+ <=> 4 H+ + Methanesulfonate + 3 NADPH in the cytosol. Metanesulfonate reductase  NADPH2 (EC 1.8.2.2), no gene assigned.
- 2 H+ + Adenosine 3',5'-bisphosphate + Sulfate <=> H2O + 3'-Phosphoadenylyl sulfate in the cytosol. PAPSSH (EC 3.6.2.2), no gene assigned.
Subsystem: Sulfur metabolism

- 2 H+ + 5,10-Methylenetetrahydrofolate + NADPH => 5-Methyltetrahydrofolate + NADP+ in the cytosol. 5, 10 methylenetetrahydrofolate reductase NADPH (EC 1.5.1.20), encoded by k141_10_205.
Subsystem: Cofactor biosynthesis: Folate biosynthesis

- H+ + Nicotinate + 5-Phospho-alpha-D-ribose 1-diphosphate <=> Nicotinate D-ribonucleotide + Diphosphate in the cytosol. NAPRTase (rev) (EC 2.4.2.11), encoded by k141_19_67.
Subsystem: Nicotinate and nicotinamide metabolism

- Nitrite [cytosol] <=> Nitrite [extracellular space]. Nitrite transport, extracellular, no gene assigned.
- Zinc [extracellular space] => Zinc [cytosol]. Cation Diffusion Facilitator (Cdf) Tcdb:2.A.4.2.3, encoded by k141_10_167.
Subsystem: Channel-type facilitator

- H+ + Ammonia <=> Ammonium in the cytosol. Ammomnium proton dissociation, spontaneous (no gene).
Subsystem: Other

- Nitrate [extracellular space] <=> Nitrate [cytosol]. Nitrate transport, extracellular, no gene assigned.
Subsystem: NO3 transport

- ATP + H2O => ADP + H+ + Phosphate in the cytosol. Nucleoside-triphosphatase (ATP) (EC 3.6.1.15, 3.6.1.3, 3.6.1.5, 3.6.1.8, 3.6.3.1, 3.6.3.10, 3.6.3.11, 3.6.3.12, 3.6.3.14, 3.6.3.15, 3.6.3.16, 3.6.3.17, 3.6.3.18, 3.6.3.19, 3.6.3.2, 3.6.3.20, 3.6.3.21, 3.6.3.22, 3.6.3.23, 3.6.3.24, 3.6.3.25, 3.6.3.26, 3.6.3.27, 3.6.3.28, 3.6.3.29, 3.6.3.3, 3.6.3.30, 3.6.3.31, 3.6.3.32, 3.6.3.33, 3.6.3.34, 3.6.3.35, 3.6.3.36, 3.6.3.37, 3.6.3.38, 3.6.3.39, 3.6.3.4, 3.6.3.40, 3.6.3.41, 3.6.3.42, 3.6.3.43, 3.6.3.44, 3.6.3.46, 3.6.3.47, 3.6.3.48, 3.6.3.49, 3.6.3.5, 3.6.3.50, 3.6.3.51, 3.6.3.52, 3.6.3.53, 3.6.3.54, 3.6.3.6, 3.6.3.7, 3.6.3.8, 3.6.3.9, 3.6.4.1, 3.6.4.10, 3.6.4.11, 3.6.4.12, 3.6.4.13, 3.6.4.2, 3.6.4.3, 3.6.4.4, 3.6.4.5, 3.6.4.6, 3.6.4.7, 3.6.4.8, 3.6.4.9), encoded by k141_0_61.
- ATP + H2O => ADP + H+ + Phosphate in the cytosol. ATP maintenance requirement (EC 3.6.1.15, 3.6.1.3, 3.6.1.5), no gene assigned.
Subsystem: Biomass and maintenance functions

- Nitrate + Reduced thioredoxin => H2O + Nitrite + Oxidized thioredoxin in the cytosol. NTRARz, encoded by k141_13_1.
Subsystem: Nitrite metabolism

- All-trans-Heptaprenyl diphosphate + Isopentenyl diphosphate => All-trans-Octaprenyl diphosphate + Diphosphate in the cytosol. R05611, no gene assigned.
Subsystem: Ubiquinone and other terpenoid-quinone biosynthesis

- ATP [cytosol] + H2O [cytosol] + Ornithine [extracellular space] => ADP [cytosol] + H+ [cytosol] + Ornithine [cytosol] + Phosphate [cytosol]. Ornithine transport via ABC system (EC 3.6.3.21), encoded by k141_10_510.
Subsystem: ORN transport

- ATP + Bicarbonate + Pyruvate => ADP + H+ + Oxaloacetate + Phosphate in the cytosol. Pyruvate carboxylase (EC 6.4.1.1), encoded by k141_19_93.
- Dihydrolipoamide + NAD+ => H+ + Lipoamide + NADH in the cytosol. Pyruvate dehydrogenase (dihydrolipoamide dehydrogenase) reversible (EC 1.8.1.4), encoded by k141_11_57 or k141_13_2.
Subsystem: TCA cycle

- CoA + FMN C17H19N4O9P + H+ + Pyruvate => Acetyl-CoA + CO2 + Reduced FMN in the cytosol. PDH2, no gene assigned.
Subsystem: Glycolysis

- Pyridoxamine + Pyruvate <=> L-Alanine + Pyridoxal in the cytosol. Pyridoxamine-pyruvic transaminase, no gene assigned.
- H+ + NADPH + Pyridoxal => NADP+ + Pyridoxine in the cytosol. Pyridoxine:NADP+ 4-oxidoreductase (EC 1.1.1.65), encoded by k141_19_63.
Subsystem: Vitamin B6 metabolism

- H2O + O2 + Phenethylamine => Hydrogen peroxide + Ammonium + Phenylacetaldehyde in the cytosol. Phenethylamine oxidase (EC 1.4.3.21, 1.4.3.22, 1.4.3.4, 1.4.3.6), no gene assigned.
Subsystem: Phenylalanine metabolism

- Phenylethyl alcohol + Pyrroloquinoline-quinone + H+ => Phenylacetaldehyde + Reduced pyrroloquinoline-quinone in the periplasm. PhenylethylalcoholPQQ oxidoreductase, no gene assigned.
Subsystem: Aromatic Compounds Degradation, Phenylacetyl CoA Catabolom

- Bicarbonate + Phosphoenolpyruvate => Oxaloacetate + Phosphate in the cytosol. Phosphoenolpyruvate carboxylase, encoded by k141_22_154.
Subsystem: Pyruvate metabolism/TCA Reactions

- D-Fructose 6-phosphate + Phosphate => Acetyl phosphate + D-Erythrose 4-phosphate + H2O in the cytosol. Phosphoketolase (fructose-6-phosphate utilizing), encoded by k141_10_283.
Subsystem: Calvin cycle/Pentose phosphate pathway

- ATP + Bicarbonate + Propanoyl-CoA => ADP + H+ + (S)-Methylmalonyl-CoA + Phosphate in the cytosol. Propionyl-CoA carboxylase (EC 6.4.1.3), encoded by k141_19_94 or (k141_19_93 and k141_19_94).
Subsystem: Propanoate metabolism

- 47 GDP + Polyphosphate 50 => 47 GTP + Inorganic triphosphate in the cytosol. Polyphosphate utilization  GDP dependent, encoded by k141_22_42.
- 47 ATP + Inorganic triphosphate <=> 47 ADP + Polyphosphate 50 in the cytosol. Polyphosphate kinase  PolyP synthesis, encoded by k141_22_42.
Subsystem: Inorganic polyphosphates metabolism

- D-4'-Phosphopantothenate + ATP + L-Cysteine => N-((R)-4-Phosphopantothenoyl)-L-cysteine + AMP + H+ + Diphosphate in the cytosol. 4'-Phosphopantothenate:L-cysteine ligase (EC 6.3.2.5), encoded by k141_10_532.
Subsystem: CoA Biosynthesis

- Alpha-D-Ribose 5-phosphate + Uracil => H2O + Pseudouridine 5 phosphate in the cytosol. Pseudouridylate synthase, encoded by k141_14_113 or k141_6_4.
Subsystem: Translation

- H2O + Raffinose => D-Fructose + Melibiose in the cytosol. Raffinose hydrolyzing enzyme (EC 3.2.1.26), encoded by k141_14_86.
Subsystem: Raffinose Metabolism

- H2O + Raffinose => D-Fructose + Melibiose in the periplasm. Raffinose hydrolase (EC 3.2.1.26), encoded by k141_14_86.
Subsystem: Alternate Carbon source

- H+ + NADPH + Succinyl-CoA <=> CoA + NADP+ + Succinic semialdehyde in the cytosol. Succinyl-coA reductase (NADPH) (EC 1.2.1.76), encoded by k141_19_157.
Subsystem: Oxidoreduction of electron transfer metabolites

- L-Malate [cytosol] + Succinate [extracellular space] <=> L-Malate [extracellular space] + Succinate [cytosol]. SUCMALt, no gene assigned.
Subsystem: MAL transport

- 3 H2O + Hydrogen sulfide + 3 NADP+ <=> 5 H+ + 3 NADPH + Sulfite in the cytosol. Sulfite reductase  NADPH2 (EC 1.8.1.2), no gene assigned.
Subsystem: Phosphate and sulfur

- L-Cysteine + 1-deoxy-D-xylulose + L-Tyrosine => 4-Hydroxy-benzyl alcohol + 4-Methyl-5-(2-hydroxyethyl)-thiazole + CO2 + H2O + 2 H+ + Ammonium + Pyruvate in the cytosol. THZSN, encoded by k141_22_89.
Subsystem: Thiamin Biosynthesis

- 2-Oxoglutarate + L-Tryptophan <=> L-Glutamate + Indolepyruvate in the cytosol. Tryptophan transaminase (EC 2.6.1.27), encoded by k141_10_505 or k141_14_12 or k141_19_33 or k141_19_84.
Subsystem: Tryptophan metabolism

- UDP-N-acetyl-D-glucosamine <=> UDP-N-acetyl-D-galactosamine in the cytosol. UDP-N-acetylglucosamine 4-epimerase (EC 5.1.3.2, 5.1.3.7), encoded by k141_19_235.
Subsystem: Aminosugar metabolism

- Undecaprenyl-diphospho-N-acetylmuramoyl-L-alanyl-gamma-D-glutamyl-L-lysyl-D-alanyl-D-alanine + UDP-N-acetyl-D-glucosamine => H+ + Undecaprenyl-diphospho-N-acetylmuramoyl-(N-acetylglucosamine)-L-alanyl-gamma-D-glutamyl-L-lysyl-D-alanyl-D-alanine + UDP in the cytosol. UDP-N-acetylglucosamine-N-acetylmuramyl-(pentapeptide)pyrophosphoryl-undecaprenol N-acetylglucosamine transferase (EC 2.4.1.227), encoded by k141_14_148.
Subsystem: Peptidoglycan Metabolism